Transport, extracellular in an organism or community that the file does not name
Subsystem of SRR9222356.asm1 (Gibbons-Lab/2021_microbiome_course_data), a genome-scale metabolic model of an organism or community that the file does not name. It holds 54 reactions and 43 genes.
The model file names no subsystems; reactions are grouped by the subsystem or pathway that their identifiers have in BiGG, VMH, KEGG or MetaCyc, so a group may be only a fragment of its pathway.

1. L arabinitol transport via passive diffusion
   L Arabinitol [extracellular space] <=> L Arabinitol [cytosol]

2. Acetaldehyde reversible transport
   Acetaldehyde [extracellular space] <=> Acetaldehyde [cytosol]
   Genes: none (spontaneous)

3. N-acetyl-D-mannosamine transport via PTS
   N-Acetyl-D-mannosamine [extracellular space] + Phosphoenolpyruvate [cytosol] => N-Acetyl-D-mannosamine 6-phosphate [cytosol] + Pyruvate [cytosol]
   Genes: k79_18_73 or (k79_75_73 and k79_75_74)

4. N-acetylneuraminate proton symport
   N-Acetylneuraminate [extracellular space] + H+ [extracellular space] => N-Acetylneuraminate [cytosol] + H+ [cytosol]
   Genes: k79_116_44

5. L alanine reversible transport via proton symport
   L-Alanine [extracellular space] + H+ [extracellular space] => L-Alanine [cytosol] + H+ [cytosol]
   Genes: k79_32_52 or k79_68_37

6. Alanine-Sodium symporter
   L-Alanine [extracellular space] + Sodium [extracellular space] => L-Alanine [cytosol] + Sodium [cytosol]
   Genes: k79_23_40 or k79_32_52 or k79_65_122 or k79_68_37

7. L-asparagine transport in via sodium symport
   L-Asparagine [extracellular space] + Sodium [extracellular space] => L-Asparagine [cytosol] + Sodium [cytosol]
   Genes: k79_23_40 or k79_65_122

8. Benzoate transport (diffusion)
   Benzoate [extracellular space] <=> Benzoate [cytosol]
   Genes: none (spontaneous)

9. CAATPS
   ATP [cytosol] + 2 Calcium [cytosol] + H2O [cytosol] => ADP [cytosol] + 2 Calcium [extracellular space] + H+ [extracellular space] + Phosphate [cytosol]
   Genes: k79_5_134

10. CO2 transporter via diffusion
   CO2 [extracellular space] <=> CO2 [cytosol]
   Genes: none (spontaneous)

11. L cysteine reversible transport via proton symport
   L-Cysteine [extracellular space] + H+ [extracellular space] => L-Cysteine [cytosol] + H+ [cytosol]
   Genes: k79_32_57

12. Cytidine transport in via sodium symport
   Cytidine [extracellular space] + Sodium [extracellular space] => Cytidine [cytosol] + Sodium [cytosol]
   Genes: k79_119_162

13. Deoxyadenosine transport in via proton symport
   Deoxyadenosine [extracellular space] + H+ [extracellular space] => Deoxyadenosine [cytosol] + H+ [cytosol]
   Genes: k79_119_162

14. Deoxycytidine transport in via proton symport
   Deoxycytidine [extracellular space] + H+ [extracellular space] => Deoxycytidine [cytosol] + H+ [cytosol]
   Genes: k79_119_162

15. Deoxyguanosine transport in via proton symport
   Deoxyguanosine [extracellular space] + H+ [extracellular space] => Deoxyguanosine [cytosol] + H+ [cytosol]
   Genes: k79_119_162

16. Deoxyinosine transport in via proton symport
   Deoxyinosine [extracellular space] + H+ [extracellular space] => Deoxyinosine [cytosol] + H+ [cytosol]
   Genes: k79_119_162

17. Deoxyribose transport via ABC system
   ATP [cytosol] + Deoxyribose [extracellular space] + H2O [cytosol] => ADP [cytosol] + Deoxyribose [cytosol] + H+ [cytosol] + Phosphate [cytosol]
   Genes: k79_63_29

18. Deoxyuridine transport in via proton symport
   Deoxyuridine [extracellular space] + H+ [extracellular space] => Deoxyuridine [cytosol] + H+ [cytosol]
   Genes: k79_119_162

19. Ethanolamine transport via diffusion  extracellular
   Ethanolamine [extracellular space] <=> Ethanolamine [cytosol]
   Genes: k79_32_30

20. Iron  II  transport
   Fe2+ [extracellular space] => Fe2+ [cytosol]
   Genes: k79_119_148 or k79_18_79 or k79_32_62 or k79_55_70 or k79_6_1 or k79_6_2 or k79_6_3

21. Transport of N-Formimidoyl-L-Glutamate
   N-Formimidoyl-L-glutamate [cytosol] <=> N-Formimidoyl-L-glutamate [extracellular space]

22. Formate transport via diffusion
   Formate [cytosol] => Formate [extracellular space]
   Genes: k79_65_103

23. Fructose transport via PEP:Pyr PTS (f6p generating)
   D-Fructose [extracellular space] + Phosphoenolpyruvate [cytosol] => D-Fructose 6-phosphate [cytosol] + Pyruvate [cytosol]
   Genes: k79_121_30 or k79_5_30 or k79_68_79 or (k79_25_28 and k79_25_29) or (k79_68_78 and k79_68_80) or (k79_68_79 and k79_68_80) or (k79_68_78 and k79_68_79 and k79_68_80)

24. Fumarate transport via proton symport (2 H)
   Fumarate [extracellular space] + 2 H+ [extracellular space] => Fumarate [cytosol] + 2 H+ [cytosol]
   Genes: k79_32_57

25. Glycoaldehydye reversible transport
   Glycolaldehyde [extracellular space] <=> Glycolaldehyde [cytosol]

26. Glycolate transport via diffusion
   Glycolate [extracellular space] <=> Glycolate [cytosol]

27. Glycine reversible transport via proton symport
   Glycine [extracellular space] + H+ [extracellular space] => Glycine [cytosol] + H+ [cytosol]
   Genes: k79_32_52 or k79_68_37

28. Glycine transport via sodium symport
   Glycine [extracellular space] + Sodium [extracellular space] => Glycine [cytosol] + Sodium [cytosol]
   Genes: k79_23_40 or k79_32_52 or k79_65_122

29. Guanine transport
   Guanine [extracellular space] <=> Guanine [cytosol]
   Genes: k79_18_67

30. Guanine reversible transport via proton symport
   Guanine [extracellular space] + H+ [extracellular space] => Guanine [cytosol] + H+ [cytosol]
   Genes: k79_26_8

31. H2O transport via diffusion
   H2O [extracellular space] <=> H2O [cytosol]
   Genes: none (spontaneous)

32. Hypoxanthine reversible transport via proton symport
   H+ [extracellular space] + Hypoxanthine [extracellular space] => H+ [cytosol] + Hypoxanthine [cytosol]
   Genes: k79_26_8

33. Potassium reversible transport  via proton symport
   H+ [extracellular space] + Potassium [extracellular space] => H+ [cytosol] + Potassium [cytosol]
   Genes: k79_121_56 or (k79_119_93 and k79_66_3) or (k79_121_56 and k79_66_3)

34. Maltotetraose transport via ABC system, EC 3.6.3
   ATP [cytosol] + H2O [cytosol] + Maltotetraose [extracellular space] => ADP [cytosol] + H+ [cytosol] + Maltotetraose [cytosol] + Phosphate [cytosol]
   Genes: k79_71_2 and k79_71_3

35. Maltose transport in via proton symport
   H+ [extracellular space] + Maltose [extracellular space] => H+ [cytosol] + Maltose [cytosol]
   Genes: k79_116_44

36. Malate transport via proton symport (2 H)
   2 H+ [extracellular space] + L-Malate [extracellular space] => 2 H+ [cytosol] + L-Malate [cytosol]
   Genes: k79_32_57

37. D mannose transport in via proton symport
   H+ [extracellular space] + D-Mannose [extracellular space] => H+ [cytosol] + D-Mannose [cytosol]
   Genes: k79_116_44

38. Sodium proton antiporter  HNA is 11
   H+ [extracellular space] + Sodium [cytosol] => H+ [cytosol] + Sodium [extracellular space]
   Genes: k79_115_32 or k79_2_33 or k79_5_142 or k79_76_22

39. Ammonia reversible transport
   Ammonium [extracellular space] <=> Ammonium [cytosol]
   Genes: k79_122_26

40. NMN permease
   NMN [extracellular space] => NMN [cytosol]
   Genes: k79_120_2

41. Nmntp
   H+ [extracellular space] + NMN [extracellular space] => H+ [cytosol] + NMN [cytosol]
   Genes: k79_120_2

42. NO transport (diffusion)
   Nitric oxide [extracellular space] <=> Nitric oxide [cytosol]

43. Octadecenoate  n C181  transport in via uniport
   Octadecenoate (n-C18:1) [extracellular space] <=> Octadecenoate (n-C18:1) [cytosol]

44. Phenylacetaldehyde transport  extracellular
   Phenylacetaldehyde [cytosol] <=> Phenylacetaldehyde [extracellular space]

45. Heme transport
   Protoheme [extracellular space] <=> Protoheme [cytosol]

46. Pyridoxine transport via diffusion
   Pyridoxine [extracellular space] <=> Pyridoxine [cytosol]

47. Spermidine transport in via proton antiport
   H+ [extracellular space] + Spermidine [cytosol] => H+ [cytosol] + Spermidine [extracellular space]

48. Succinate transport via proton symport
   H+ [extracellular space] + Succinate [extracellular space] => H+ [cytosol] + Succinate [cytosol]
   Genes: k79_32_57

49. Sucrose transport in via proton symport
   H+ [extracellular space] + Sucrose [extracellular space] => H+ [cytosol] + Sucrose [cytosol]
   Genes: k79_116_44

50. Thymidine transport in via sodium symport
   Sodium [extracellular space] + Thymidine [extracellular space] => Sodium [cytosol] + Thymidine [cytosol]
   Genes: k79_119_162

51. Thymine reversible transport via facilated diffusion
   Thymine [extracellular space] <=> Thymine [cytosol]
   Genes: k79_18_67

52. Uracil transport via facilated diffusion
   Uracil [extracellular space] <=> Uracil [cytosol]
   Genes: k79_18_67 or k79_26_24

53. Uridine transport in via proton symport
   H+ [extracellular space] + Uridine [extracellular space] => H+ [cytosol] + Uridine [cytosol]
   Genes: k79_119_162

54. D xylose reversible transport
   D-Xylose [extracellular space] <=> D-Xylose [cytosol]
   Genes: k79_113_30 or (k79_68_78 and k79_68_80)